Phosphotransferase system (PTS) - Salmonella enterica subsp. enterica serovar Pullorum
KEGG pathway seep02060
Organism: Salmonella enterica subsp. enterica serovar Pullorum (Prokaryotes > Bacteria > Enterobacteria > Salmonella)
The steps and any description are KEGG's general ones. This genome's genes are matched to them by orthology.
Class: Environmental Information Processing > Membrane transport

Interactions and regulation (reference wiring, genes placed by orthology):
I137_02030 [ptsI] activates I137_02035 [ptsH] by phosphorylation.
I137_02035 [ptsH] activates the complex of I137_02025 [crr] + I137_04610 [ptsG], I137_02025 [crr], the complex of I137_21195 [treB] + I137_02025 [crr], the complex of I137_05190 [celB] + I137_05185 [celA] + I137_05195 [celC], I137_18615 [mtlA], the complex of I137_07450 [manZ] + I137_07445 [manY] + I137_07440 [manX], the complex of srlE + I137_13480 [srlB] + srlA, the complex of I137_06425 [gatB]/I137_15585 [gatB] + I137_06430 [gatC] + I137_15580 [gatA], the complex of ulaA/I137_09485 [ulaA]/I137_20950 [ulaA] + I137_02505 [ulaC]/I137_20960 [ulaC] + I137_02510 [ulaB]/I137_09480 [ulaB]/I137_20955 [ulaB], the complex of I137_18195 [dgaB] + I137_18190 [dgaA] + I137_18205 [dgaD] + I137_18200 [dgaC] and the complex of I137_21630 [gfrD] + I137_21625 [gfrC] + I137_21620 [gfrB] + I137_21615 [gfrA] by phosphorylation.
The complex of I137_02025 [crr] + I137_04610 [ptsG] is linked to D-Glucose 6-phosphate (relation type not given).
The complex of I137_07450 [manZ] + I137_07445 [manY] + I137_07440 [manX] is linked to D-Mannose 6-phosphate (relation type not given).
I137_02025 [crr] is linked to Maltose 6'-phosphate/D-Glucose 6-phosphate (relation type not given).
The complex of I137_21630 [gfrD] + I137_21625 [gfrC] + I137_21620 [gfrB] + I137_21615 [gfrA] is linked to Fructoselysine 6-phosphate/Glucoselysine-6-phosphate (relation type not given).
I137_02025 [crr] is linked to Arbutin 6-phosphate/Salicin 6-phosphate/6-Phospho-beta-D-glucosyl-(1,4)-D-glucose (relation type not given).
I137_02025 [crr] is linked to N-Acetylmuramic acid 6-phosphate (relation type not given).
The complex of I137_21195 [treB] + I137_02025 [crr] is linked to alpha,alpha'-Trehalose 6-phosphate (relation type not given).
The complex of I137_18195 [dgaB] + I137_18190 [dgaA] + I137_18205 [dgaD] + I137_18200 [dgaC] is linked to D-Glucosaminate-6-phosphate (relation type not given).
The complex of I137_06425 [gatB]/I137_15585 [gatB] + I137_06430 [gatC] + I137_15580 [gatA] is linked to Galactitol 1-phosphate (relation type not given).
The complex of srlE + I137_13480 [srlB] + srlA is linked to Sorbitol 6-phosphate (relation type not given).
I137_18615 [mtlA] is linked to D-Mannitol 1-phosphate (relation type not given).
The complex of ulaA/I137_09485 [ulaA]/I137_20950 [ulaA] + I137_02505 [ulaC]/I137_20960 [ulaC] + I137_02510 [ulaB]/I137_09480 [ulaB]/I137_20955 [ulaB] is linked to L-Ascorbate 6-phosphate (relation type not given).
The complex of I137_05190 [celB] + I137_05185 [celA] + I137_05195 [celC] is linked to N,N'-Diacetylchitobiose 6'-phosphate/6-Phospho-beta-D-glucosyl-(1,4)-D-glucose (relation type not given).
I137_02030 [ptsI] activates I137_03095 [fruB]/I137_02035 [ptsH] by phosphorylation.
I137_03095 [fruB]/I137_02035 [ptsH] activates I137_03105 [fruA]/I137_17845 [fruA] by phosphorylation.
D-Glucose is linked to the complex of I137_02025 [crr] + I137_04610 [ptsG] (relation type not given).
D-Mannose is linked to the complex of I137_07450 [manZ] + I137_07445 [manY] + I137_07440 [manX] (relation type not given).
fruK is linked to beta-D-Fructose 1,6-bisphosphate (relation type not given).
Maltose/D-Glucose is linked to I137_02025 [crr] (relation type not given).
Fructoselysine/Glucoselysine is linked to the complex of I137_21630 [gfrD] + I137_21625 [gfrC] + I137_21620 [gfrB] + I137_21615 [gfrA] (relation type not given).
I137_14320 [ptsP] activates I137_15900 [ptsO] by phosphorylation.
I137_15900 [ptsO] activates I137_15890 [ptsN] by phosphorylation.
Arbutin/Salicin/Cellobiose is linked to I137_02025 [crr] (relation type not given).
Nitrogen is linked to I137_15890 [ptsN] (relation type not given).
alpha,alpha-Trehalose is linked to the complex of I137_21195 [treB] + I137_02025 [crr] (relation type not given).
N-Acetylmuramate is linked to I137_02025 [crr] (relation type not given).
D-Sorbitol is linked to the complex of srlE + I137_13480 [srlB] + srlA (relation type not given).
Galactitol is linked to the complex of I137_06425 [gatB]/I137_15585 [gatB] + I137_06430 [gatC] + I137_15580 [gatA] (relation type not given).
2-Amino-2-deoxy-D-gluconate is linked to the complex of I137_18195 [dgaB] + I137_18190 [dgaA] + I137_18205 [dgaD] + I137_18200 [dgaC] (relation type not given).
Mannitol is linked to I137_18615 [mtlA] (relation type not given).
Ascorbate is linked to the complex of ulaA/I137_09485 [ulaA]/I137_20950 [ulaA] + I137_02505 [ulaC]/I137_20960 [ulaC] + I137_02510 [ulaB]/I137_09480 [ulaB]/I137_20955 [ulaB] (relation type not given).
Cellobiose/Chitobiose is linked to the complex of I137_05190 [celB] + I137_05185 [celA] + I137_05195 [celC] (relation type not given).

Genes:
I137_02030: phosphoenolpyruvate-protein phosphotransferase [K08483; EC 2.7.3.9]
I137_02035: PTS sugar transporter [K02784]
I137_02025: PTS glucose transporter subunit IIA [K02777; EC 2.7.1.-]
I137_04610: PTS glucose transporter subunit IIBC [K02779; EC 2.7.1.199]
I137_21195: PTS maltose transporter subunit IIBC [K02819; EC 2.7.1.201]
I137_18615: PTS mannitol transporter subunit IIABC [K02800; EC 2.7.1.197]
I137_05195: PTS N'-diacetylchitobiose transporter subunit IIA [K02759; EC 2.7.1.196, 2.7.1.205]
I137_05185: PTS N'-diacetylchitobiose transporter subunit IIB [K02760; EC 2.7.1.196, 2.7.1.205]
I137_05190: PTS N'-diacetylchitobiose transporter subunit IIC [K02761]
I137_07440: PTS mannose transporter subunit IIAB [K02794; EC 2.7.1.191]
I137_07445: PTS mannose transporter subunit IIC [K02795]
I137_07450: PTS mannose transporter subunit IID [K02796]
I137_21615: PTS sugar transporter [K19506; EC 2.7.1.-]
I137_21620: PTS sugar transporter [K19507; EC 2.7.1.-]
I137_21625: PTS sugar transporter [K19508]
I137_21630: PTS mannose transporter subunit IID [K19509]
I137_18190: PTS fructose transporter subunit IIA [K17464; EC 2.7.1.203]
I137_18195: PTS sugar transporter [K17465; EC 2.7.1.203]
I137_18200: PTS sorbose transporter subunit IIC [K17466]
I137_18205: PTS fructose transporter subunit IID [K17467]
I137_13480: PTS sorbitol transporter subunit IIA [K02781; EC 2.7.1.198]
srlE (I137_13475): PTS sorbitol transporter subunit IIB [K02782; EC 2.7.1.198]
srlA (I137_13470): PTS sorbitol transporter subunit IIC [K02783]
I137_15580: PTS galactitol transporter subunit IIA [K02773; EC 2.7.1.200]
I137_06425: PTS sugar transporter subunit IIB [K02774; EC 2.7.1.200]
I137_15585: PTS sugar transporter subunit IIB [K02774; EC 2.7.1.200]
I137_06430: permase [K02775]
I137_02505: PTS ascorbate transporter subunit IIA [K02821; EC 2.7.1.194]
I137_20960: PTS ascorbate transporter subunit IIA [K02821; EC 2.7.1.194]
I137_02510: PTS mannitol transporter subunit IIB [K02822; EC 2.7.1.194]
I137_09480: PTS sugar transporter IIB [K02822; EC 2.7.1.194]
I137_20955: PTS ascorbate transporter subunit IIB [K02822; EC 2.7.1.194]
ulaA (I137_02515): PTS ascorbate transporter subunit IIC [K03475]
I137_09485: PTS ascorbate transporter subunit IIC [K03475]
I137_20950: PTS ascorbate transporter subunit IIC [K03475]
I137_03095: PTS fructose transporter subunit IIA [K11183; EC 2.7.1.202]
I137_03105: PTS fructose transporter subunit IIBC [K02770; EC 2.7.1.202]
I137_17845: PTS fructose transporter subunit IIBC [K02770; EC 2.7.1.202]
fruK (I137_03100): 1-phosphofructokinase [K00882; EC 2.7.1.56]
I137_14320: phosphoenolpyruvate-protein phosphotransferase [K08484; EC 2.7.3.9]
I137_15900: phosphohistidinoprotein-hexose phosphotransferase [K08485]
I137_15890: PTS sugar transporter subunit IIA [K02806; EC 2.7.1.-]
